One subsystem of AGORA2 Lachnoclostridium nov ERR171281, a genome-scale metabolic model of Lachnoclostridium nov ERR171281, version 2.01: 10 reactions and 13 genes.
Reactions are grouped by the subsystem they have in other AGORA2 strains.

reaction | equation | compartment | EC | gene rule | PMID
glutamate-1-semialdehyde aminotransferase | L-Glutamate 1-semialdehyde <-> 5-Amino-4-oxopentanoate | cytoplasm | 5.4.3.8 | ERR171281.contigs.RAST.CDS.3445 or ERR171281.contigs.RAST.CDS.688 | -
Porphobilinogen Synthase | 2 5-Amino-4-oxopentanoate -> 2 Water + proton + Porphobilinogen | cytoplasm | 4.2.1.24 | ERR171281.contigs.RAST.CDS.3444 | -
Hydroxymethylbilane Synthase | Water + 4 Porphobilinogen -> Hydroxymethylbilane + 4 Ammonium | cytoplasm | 2.5.1.61, 4.3.1.8 | ERR171281.contigs.RAST.CDS.1590 or ERR171281.contigs.RAST.CDS.3442 | -
Uroporphyrinogen-Iii Synthase | Hydroxymethylbilane -> Water + Uroporphyrinogen III | cytoplasm | 4.2.1.75 | ERR171281.contigs.RAST.CDS.1591 or ERR171281.contigs.RAST.CDS.3443 | -
Uroporphyrinogen Decarboxylase (Uroporphyrinogen Iii) | 4 proton + Uroporphyrinogen III -> 4 Carbon dioxide + Coproporphyrinogen III | cytoplasm | 4.1.1.37 | ERR171281.contigs.RAST.CDS.3324 | -
Coproporphyrinogen Oxidase (O2 Required) | Coproporphyrinogen III + 2 proton + O2 -> 2 Carbon dioxide + 2 Water + Protoporphyrinogen IX | cytoplasm | 1.3.3.3 | ERR171281.contigs.RAST.CDS.1833 or ERR171281.contigs.RAST.CDS.3515 | -
protoporphyrin hydrolase | 3 O2 + 2 Protoporphyrinogen IX -> 6 Water + 2 Protoporphyrin | cytoplasm | 1.3.3.4 | ERR171281.contigs.RAST.CDS.3326 | -
Ferrochelatase, Cytosol | Fe2+ + Protoporphyrin -> 2 proton + Protoheme | cytoplasm | - | ERR171281.contigs.RAST.CDS.3325 | -
Heme O synthase | Farnesyl diphosphate + Water + Protoheme -> Heme O + Diphosphate | cytoplasm | 2.5.1.- | ERR171281.contigs.RAST.CDS.4887 | -
uroporphyrinogen decarboxylase (uroporphyrinogen I) | UroporphyrinogenI + 4 proton -> 4 Carbon dioxide + Coproporphyrinogen I | cytoplasm | 4.1.1.37 | ERR171281.contigs.RAST.CDS.3324 | -

Genes: ERR171281.contigs.RAST.CDS.1833, ERR171281.contigs.RAST.CDS.3515, ERR171281.contigs.RAST.CDS.3325, ERR171281.contigs.RAST.CDS.3445, ERR171281.contigs.RAST.CDS.688, ERR171281.contigs.RAST.CDS.4887, ERR171281.contigs.RAST.CDS.1590, ERR171281.contigs.RAST.CDS.3442, ERR171281.contigs.RAST.CDS.3444, ERR171281.contigs.RAST.CDS.3326, ERR171281.contigs.RAST.CDS.1591, ERR171281.contigs.RAST.CDS.3443, ERR171281.contigs.RAST.CDS.3324

Subsystem: Heme synthesis